Path2Models BMID000000142028: genome-scale metabolic model of Escherichia coli O157:H7 (strain TW14359 / EHEC)
Generated automatically from KEGG and MetaCyc with the SuBliMinaL Toolbox for the Path2Models project (PMID 24180668). The file also holds 1181 placeholder transport steps without genes, one for each metabolite, which are not listed.

The model has 1293 reactions, 2304 metabolites and 874 genes. Metabolites by compartment: intracellular 1136, extracellular 1135, biomass 33.
The model assigns no subsystems; reactions are grouped by the KEGG pathway of their KEGG reaction, so a group may be only a fragment of its pathway. Arrows are two-way because the pipeline did not curate directions.

Subsystems (reactions, genes):
- Purine metabolism: 107, 91
- Pyrimidine metabolism: 85, 63
- Arginine and proline metabolism: 55, 46
- Amino sugar and nucleotide sugar metabolism: 46, 48
- Glycolysis / Gluconeogenesis: 45, 57
- Fatty acid biosynthesis: 43, 17
- Pyruvate metabolism: 42, 60
- Cysteine and methionine metabolism: 38, 27
- Glyoxylate and dicarboxylate metabolism: 35, 44
- Fatty acid degradation: 34, 13
- Fructose and mannose metabolism: 33, 46
- Glycine, serine and threonine metabolism: 33, 35
- Starch and sucrose metabolism: 33, 35
- Phenylalanine, tyrosine and tryptophan biosynthesis: 33, 21
- Alanine, aspartate and glutamate metabolism: 32, 35
- Galactose metabolism: 31, 35
- Glycerophospholipid metabolism: 30, 29
- Pentose phosphate pathway: 29, 30
- Carbon fixation pathways in prokaryotes: 28, 63
- Ubiquinone and other terpenoid-quinone biosynthesis: 28, 21
- Porphyrin and chlorophyll metabolism: 28, 25
- Folate biosynthesis: 27, 19
- Methane metabolism: 26, 47
- Citrate cycle (TCA cycle): 25, 40
- Fatty acid elongation: 25, 10
- One carbon pool by folate: 24, 14
- Valine, leucine and isoleucine biosynthesis: 24, 17
- Phenylalanine metabolism: 23, 24
- Aminoacyl-tRNA biosynthesis: 23, 26
- Pentose and glucuronate interconversions: 22, 22
- Reactions with no subsystem: 21, 55
- Pantothenate and CoA biosynthesis: 21, 26
- Lipopolysaccharide biosynthesis: 21, 17
- Carbon fixation in photosynthetic organisms: 20, 23
- Propanoate metabolism: 20, 27
- Valine, leucine and isoleucine degradation: 19, 15
- Glutathione metabolism: 19, 18
- Nitrogen metabolism: 19, 28
- Nicotinate and nicotinamide metabolism: 19, 17
- Butanoate metabolism: 18, 33
- Biotin metabolism: 18, 17
- Vitamin B6 metabolism: 17, 9
- Terpenoid backbone biosynthesis: 16, 12
- Lysine biosynthesis: 15, 15
- Sulfur metabolism: 14, 13
- Peptidoglycan biosynthesis: 14, 11
- Selenocompound metabolism: 13, 17
- Thiamine metabolism: 13, 11
- Riboflavin metabolism: 12, 10
- Ascorbate and aldarate metabolism: 11, 15
- Glycerolipid metabolism: 11, 12
- Biosynthesis of unsaturated fatty acids: 10, 14
- Cyanoamino acid metabolism: 10, 8
- Histidine metabolism: 10, 8
- Benzoate degradation: 9, 13
- Tyrosine metabolism: 9, 11
- Dioxin degradation: 9, 9
- beta-Alanine metabolism: 8, 11
- Chlorocyclohexane and chlorobenzene degradation: 8, 4
- Taurine and hypotaurine metabolism: 8, 12
- Lysine degradation: 7, 8
- D-Glutamine and D-glutamate metabolism: 7, 10
- C5-Branched dibasic acid metabolism: 7, 13
- Xylene degradation: 7, 8
- Tryptophan metabolism: 6, 8
- Aminobenzoate degradation: 6, 9
- Phosphonate and phosphinate metabolism: 6, 9
- Naphthalene degradation: 6, 5
- Lipoic acid metabolism: 6, 3
- Inositol phosphate metabolism: 5, 3
- Streptomycin biosynthesis: 5, 5
- alpha-Linolenic acid metabolism: 5, 3
- Geraniol degradation: 4, 4
- Ether lipid metabolism: 4, 1
- Arachidonic acid metabolism: 4, 3
- Sphingolipid metabolism: 4, 3
- Toluene degradation: 4, 5
- Chloroalkane and chloroalkene degradation: 4, 6
- Nitrotoluene degradation: 4, 7
- Phenylpropanoid biosynthesis: 4, 3
- Biosynthesis of siderophore group nonribosomal peptides: 3, 4
- Glucosinolate biosynthesis: 3, 3
- Tropane, piperidine and pyridine alkaloid biosynthesis: 3, 5
- Butirosin and neomycin biosynthesis: 3, 3
- Novobiocin biosynthesis: 2, 4
- Isoquinoline alkaloid biosynthesis: 2, 3
- Fluorobenzoate degradation: 2, 2
- D-Alanine metabolism: 2, 4
- Polyketide sugar unit biosynthesis: 2, 2
- Polycyclic aromatic hydrocarbon degradation: 2, 1
- Ethylbenzene degradation: 2, 4
- Limonene and pinene degradation: 2, 2
- Caprolactam degradation: 2, 2
- Retinol metabolism: 2, 2
- Synthesis and degradation of ketone bodies: 1, 1
- Atrazine degradation: 1, 3
- Benzoxazinoid biosynthesis: 1, 1
- Biosynthesis of vancomycin group antibiotics: 1, 1
- Tetracycline biosynthesis: 1, 4
- Aflatoxin biosynthesis: 1, 4
- Biosynthesis of type II polyketide products: 1, 2
- Linoleic acid metabolism: 1, 1
- Zeatin biosynthesis: 1, 1
- Penicillin and cephalosporin biosynthesis: 1, 1
- Biosynthesis of ansamycins: 1, 2
- Bisphenol degradation: 1, 1

Biomass reaction BIOMASS_REACTION: glycine + L-tyrosine zwitterion + L-aspartate(1-) + L-lysinium(1+) + L-threonine zwitterion + L-isoleucine zwitterion + L-leucine zwitterion + L-valine zwitterion + L-argininium(1+) + L-asparagine zwitterion + glutamate(1-) + L-glutamine zwitterion + L-proline + L-histidine zwitterion + L-alanine zwitterion + L-serine + L-cysteine zwitterion + L-methionine zwitterion + L-phenylalanine + L-tryptophan zwitterion + AMP + GMP(3-) + CMP + UMP(2-) + dAMP + dGMP(2-) + dCMP(2-) + dTMP + glycogen + ATP => ADP + phosphate + biomass